One subsystem of Model Exported from COBRA Toolbox (aitorres2/Analysis-of-Metabolic-Interactions-in-a-Synthetic-Consortium-Including-Butyrogenic-Gut-Microbes), a genome-scale metabolic model of Lacticaseibacillus paracasei: 201 reactions.

Boundary reactions, extracellular space, leaves the system: 2,5-diketo-D-gluconate; 2-Dehydro-3-deoxy-D-gluconate; 2 hydroxy 3 methyl butanoate; 2 hydroxy 3 methyl pentanoate; 2 Hydroxymethyl phenol; 2 methyl butanoic acid; 2 methylpropanoic acid; 2-Phosphoglycolate; 3 CMP; 3 methylbutanoic acid; 3 UMP; 4-Aminobutanoate; 4-Amino-5-hydroxymethyl-2-methylpyrimidine; 4-Hydroxy-benzyl alcohol; Cis 4 Hydroxy D proline; Trans 4 Hydroxy L proline; 5-Methylcytosine; 3 hydroxydecanoic acid; D-Arabitol; L Arabinitol; L Arabinitol; Acetaldehyde; N-Acetyl-D-glucosamine; R Acetoin; 2-Oxoglutarate; Beta-Alanine; Ala L asp L; Ala L glu L; D-Alanine; Ala-Gln; Ala-His; Ala-Leu; L-alanylglycine; N-Acetyl-D-glucosamine(anhydrous)N-Acetylmuramic acid; L-Arabinose; Arbutin; L-Ascorbate; Arsenite; Arsenate; Benzoate; Cadmium; Cellobiose; Cys Gly; Choline; Choline sulfate; Chorismate; Citrate; L-Citrulline; Carbon monoxide; 2,3-dihydroxybenzoate; Diacetylchitobiose; Dextrin; Deoxyribose; Enterochelin; Fe(III)dicitrate; Ferrypyoverdine P putida KT2440 specific; Fe-enterobactin; D-Fructose; Sn-Glycero-3-phosphocholine; Sn-Glycero-3-phosphoethanolamine; Glycerophosphoglycerol; Sn-Glycero-3-phospho-1-inositol; Glycerophosphoserine; D-Galactose; Galactitol; D-Galacturonate; D-Glucosamine; D Gluconate; D-Gluconate; D-Glucuronate; Beta-1,3/1,4-glucan (Barley, n=4, Glc beta1->3,4 Glc); Beta-1,3/1,4-glucan (Barley, n=6, Glc beta1->3,4 Glc); Glutarate; Gly asn L; Gly asp L; Gly-Cys; Gly glu L; Gly-Met; Gly-Phe; Gly pro L; Gly-Tyr; Glycine betaine; Glycerol 3-phosphate; Glycerol; Mercury charged 2; Hydroquinone; Isocitrate; Iron bound extracellular staphyloferrin A; Iron bound extracellular staphyloferrin B; Lactose; Laminaribiose; Alpha Methyl D glucoside; L-Malate; Maltose; Maltoheptaose; Maltohexaose; Maltotriose; D-Mannose; 2(alpha-D-Mannosyl)-D-glycerate; Beta Methylglucoside; Methanol; Met L ala L; D-Methionine; L methionine R oxide; L Methionine S oxide; D-Mannitol; (2R,4S)-2-methyl-2,3,3,4-tetrahydroxytetrahydrofuran; NMN; Nitrite; O2; Octadecenoate (n-C18:1); L Ornithine; Ornithine; Phenylethyl alcohol; Propanoyl phosphate; Diphosphate; Putrescine; Pyoverdine P putida specific; Pyruvate; Raffinose; D-Ribose; L-Rhamnose; Salmochelin-S4; Salmochelin-S4-Fe-III; Salicin; D-Sorbitol; D-Serine; Sulfite; Staphyloferrin A; Staphyloferrin B; Sucrose; D-Tagatose; Taurine; Tetrathionate; Tagatose; Trimethylamine; Trehalose; Thiosulfate; Tetracycline; Urate; Vanillate; Xylotriose; D-Xylose; Xylan (4 backbone units, 1 glcur side chain); Xylobiose.
Boundary reactions, extracellular space, both ways: 4-Aminobenzoate; L-Alanine; L-Arginine; L-Asparagine; L-Aspartate; Biotin; Calcium; Chloride; CO2; Co2+; Copper; L-Cysteine; Fe2+; Iron (Fe3+); Folate; L-Glutamine; L-Glutamate; Glycine; Reduced glutathione; Guanine; H2O; Hydrogen sulfide; H+; L-Histidine; Hypoxanthine; L-Isoleucine; Myo-Inositol; Potassium; L-Leucine; Lipoate; L-Lysine; L-Methionine; Magnesium; Manganese; Sodium; Nicotinate; Ammonium; Nickel; L-Phenylalanine; Protoheme C34H30FeN4O4; Phosphate; (R)-Pantothenate; L-Proline; Riboflavin; L-Serine; Sulfate; Spermidine; Thiamin; L-Threonine; L-Tryptophan; L-Tyrosine; Uracil; L-Valine; Xanthine; Zinc.
Boundary reactions, extracellular space, enters the system: D-Glucose.

Subsystem: extracellular exchange